universal_model_io (krotlkpt/D_glgC_FBA): Amino sugar and nucleotide sugar metabolism
Organism: an organism or community that the file does not name
8 reactions.
The model file names no subsystems; reactions are grouped by the subsystem or pathway that their identifiers have in BiGG, VMH, KEGG or MetaCyc, so a group may be only a fragment of its pathway.

reaction | equation | compartment | EC | gene rule | PMID
UA4E: UDP-L-arabinose 4-epimerase | UDP-D-xylose -> UDP-L-arabinose | cytosol | 5.1.3.5 | - | -
UAD: UDP-L-arabinose degradation | H2O + UDP-L-arabinose -> L-Arabinose + H+ + UDP C9H11N2O12P2 | cytosol | - | - | -
AAPT: ATP:L-arabinose 1-phosphotransferase | L-Arabinose + ATP C10H12N5O13P3 -> Beta-L-Arabinose 1-phosphate + ADP C10H12N5O10P2 + H+ | cytosol | 2.7.1.46 | - | -
UMPU: UTP:UTP-monosaccharide-1-phosphate uridylyltransferase | Beta-L-Arabinose 1-phosphate + H+ + UDP C9H11N2O12P2 -> Phosphate + UDP-L-arabinose | cytosol | 2.7.7.37 | - | -
UAGHD | H+ + Nicotinamide adenine dinucleotide - reduced + UDP-N-acetyl-3-O-(1-carboxyvinyl)-D-glucosamine -> Nicotinamide adenine dinucleotide + UDP-N-acetylmuramate | cytosol | - | - | -
UDPGALOR: UDP-D-galactose:NAD+ 6-oxidoreductase | H2O + 2 Nicotinamide adenine dinucleotide + UDPgalactose -> 3 H+ + 2 Nicotinamide adenine dinucleotide - reduced + UDPgalacturonate | cytosol | 1.1.1.- | - | -
G6PDA_1: D-glucosamine-6-phosphate aminohydrolase (ketol isomerizing) | D-Glucosamine 6-phosphate + H2O -> Beta-D-Fructose 6-phosphate + Ammonium | cytosol | 3.5.99.6 | - | -
GF6PTA_1: L-glutamine:D-fructose-6-phosphate isomerase (deaminating) | Beta-D-Fructose 6-phosphate + L-Glutamine -> D-Glucosamine 6-phosphate + L-Glutamate | cytosol | 2.6.1.16 | - | -